gamma-hexachlorocyclohexane degradation in an organism or community that the file does not name
Subsystem of SGB_006 (petemeng/metagenomics-best-practices), a genome-scale metabolic model of an organism or community that the file does not name. It holds 3 reactions and 7 genes.

reaction | equation | compartment | EC | gene rule | PMID
rxn02141_c0: 3-oxoadipate:NAD+ oxidoreductase | H+ + NADH + Maleylacetate => NAD + 3-Oxoadipate | cytosol | 1.3.1.32 | SGB_006__k141_14579_1 or SGB_006__k141_18916_3 or SGB_006__k141_37182_3 or SGB_006__k141_39141_5 or SGB_006__k141_42288_2 or SGB_006__k141_51712_1 or SGB_006__k141_51712_3 | -
rxn02142_c0: 3-oxoadipate:NADP+ oxidoreductase | H+ + NADPH + Maleylacetate => NADP + 3-Oxoadipate | cytosol | 1.3.1.32 | SGB_006__k141_14579_1 or SGB_006__k141_18916_3 or SGB_006__k141_37182_3 or SGB_006__k141_39141_5 or SGB_006__k141_42288_2 or SGB_006__k141_51712_1 or SGB_006__k141_51712_3 | -
rxn16086_c0: maleylacetate reductase | H+ + NADH + 5-Methylmaleylacetate => NAD + 2-Methyl-3-oxoadipate | cytosol | 1.3.1.32 | SGB_006__k141_14579_1 or SGB_006__k141_18916_3 or SGB_006__k141_37182_3 or SGB_006__k141_39141_5 or SGB_006__k141_42288_2 or SGB_006__k141_51712_1 or SGB_006__k141_51712_3 | -

Genes: SGB_006__k141_14579_1, SGB_006__k141_18916_3, SGB_006__k141_37182_3, SGB_006__k141_39141_5, SGB_006__k141_42288_2, SGB_006__k141_51712_1, SGB_006__k141_51712_3